Path2Models BMID000000140355: Tyrosine metabolism
Organism: Escherichia coli (strain SMS-3-5 / SECEC)
7 reactions and 15 genes.
The model assigns no subsystems; reactions are grouped by the KEGG pathway of their KEGG reaction, so a group may be only a fragment of its pathway. Arrows are two-way because the pipeline did not curate directions.

1. Succinate-semialdehyde:NADP+ oxidoreductase, EC 1.2.1.16, 1.2.1.79
   2 H(+) + succinate(2-) + NADPH ⇌ 4-oxobutanoate + H2O + NADP(+)  (intracellular)
   Genes: EcSMS35_2781 or MetaCyc_GHHB_1645_MONOMER or MetaCyc_GHHB_2778_MONOMER
   KEGG R00714

2. Succinate-semialdehyde:NAD+ oxidoreductase, EC 1.2.1.16, 1.2.1.24
   2 H(+) + NADH(2-) + succinate(2-) ⇌ 4-oxobutanoate + H2O + NAD(+)  (intracellular)
   Genes: EcSMS35_2781
   KEGG R00713

3. 3,4-dihydroxyphenylethyleneglycol:NAD+ oxidoreductase, EC 1.1.1.1
   3,4-dihydroxyphenylethyleneglycol + NAD(+) ⇌ H(+) + NADH(2-) + 3,4-dihydroxymandelaldehyde  (intracellular)
   Genes: EcSMS35_0387 or EcSMS35_1696 or EcSMS35_1901 or EcSMS35_3917 or MetaCyc_GHHB_1694_MONOMER or MetaCyc_GHHB_3293_MONOMER or MetaCyc_GHHB_1899_MONOMER or MetaCyc_GHHB_3913_MONOMER
   KEGG R04880

4. 4-Hydroxyphenylethanol:NAD+ oxidoreductase, EC 1.1.1.1, 1.1.1.90
   H(+) + NADH(2-) + (4-hydroxyphenyl)acetaldehyde ⇌ 2-(4-hydroxyphenyl)ethanol + NAD(+)  (intracellular)
   Genes: MetaCyc_GHHB_1694_MONOMER or MetaCyc_GHHB_3293_MONOMER or MetaCyc_GHHB_1899_MONOMER or MetaCyc_GHHB_3913_MONOMER
   KEGG R04304

5. L-tyrosine:2-oxoglutarate aminotransferase, EC 2.6.1.1, 2.6.1.5, 2.6.1.57, 2.6.1.9
   2-oxoglutarate + L-tyrosine zwitterion ⇌ 3-(4-hydroxyphenyl)pyruvate + L-glutamate  (intracellular)
   Genes: EcSMS35_2192 or EcSMS35_1039 or EcSMS35_4515 or MetaCyc_GHHB_4506_MONOMER
   KEGG R00734

6. L-Tyrosine:oxygen oxidoreductase (deaminating), EC 1.4.3.2
   H(+) + H2O + dioxygen + L-tyrosine zwitterion ⇌ H(+) + NH4(+) + 3-(4-hydroxyphenyl)pyruvate + hydrogen peroxide  (intracellular)
   Genes: EcSMS35_1039 or EcSMS35_2192 or EcSMS35_4515
   KEGG R00729

7. L-tyrosine:pyruvate aminotransferase, EC 2.6.1.58
   pyruvate + L-tyrosine zwitterion ⇌ 3-(4-hydroxyphenyl)pyruvate + L-alanine zwitterion  (intracellular)
   Genes: EcSMS35_1039 or EcSMS35_2192 or EcSMS35_4515
   KEGG R09254

Genes: EcSMS35_2781, MetaCyc_GHHB_1645_MONOMER, MetaCyc_GHHB_2778_MONOMER, EcSMS35_0387, EcSMS35_1696, EcSMS35_1901, EcSMS35_3917, MetaCyc_GHHB_1694_MONOMER, MetaCyc_GHHB_3293_MONOMER, MetaCyc_GHHB_1899_MONOMER, MetaCyc_GHHB_3913_MONOMER, EcSMS35_2192, EcSMS35_1039, EcSMS35_4515, MetaCyc_GHHB_4506_MONOMER